Alanine, aspartate and glutamate metabolism - Variovorax sp. EBFNA2
KEGG pathway vae00250
Organism: Variovorax sp. EBFNA2 (Prokaryotes > Bacteria > Betaproteobacteria > Variovorax)
Derived from the reference map by orthology, which does not show that the pathway is active here.
Only part of this genome's gene assignments is listed here.
Class: Metabolism > Amino acid metabolism

## Reactions
* 4-Aminobutanoate <=> Succinate semialdehyde. 4-Aminobutanoate + 2-Oxoglutarate <=> Succinate semialdehyde + L-Glutamate (R01648, EC 2.6.1.19). Catalysed by 4-aminobutyrate aminotransferase: gabT (RZE79_21595).
* L-Glutamate <=> Ammonia + 2-Oxoglutarate. L-Glutamate + NADP+ + H2O <=> 2-Oxoglutarate + Ammonia + NADPH + H+ (R00248, EC 1.4.1.4). Catalysed by glutamate dehydrogenase (NADP+): gdhA (RZE79_09910).
* L-Glutamine => Ammonia + L-Glutamate. L-Glutamine + H2O <=> L-Glutamate + Ammonia (R00256, EC 6.3.5.5). Catalysed by carbamoyl-phosphate synthase large subunit: carB (RZE79_14355); carbamoyl-phosphate synthase small subunit: carA (RZE79_14350).
* L-Glutamine => Carbamoyl phosphate. 2 ATP + L-Glutamine + HCO3- + H2O <=> 2 ADP + Orthophosphate + L-Glutamate + Carbamoyl phosphate (R00575, EC 6.3.5.5). Catalysed by carbamoyl-phosphate synthase large subunit: carB; carbamoyl-phosphate synthase small subunit: carA.
* L-Glutamine => D-Glucosamine 6-phosphate. L-Glutamine + D-Fructose 6-phosphate <=> L-Glutamate + D-Glucosamine 6-phosphate (R00768, EC 2.6.1.16). Catalysed by glutamine---fructose-6-phosphate transaminase (isomerizing): glmS (RZE79_04640).
* L-Glutamine => 5-Phosphoribosylamine. 5-Phosphoribosylamine + Diphosphate + L-Glutamate <=> L-Glutamine + 5-Phospho-alpha-D-ribose 1-diphosphate + H2O (R01072, EC 2.4.2.14). Catalysed by amidophosphoribosyltransferase: purF (RZE79_22965).
* (S)-1-Pyrroline-5-carboxylate <=> L-Glutamate. (S)-1-Pyrroline-5-carboxylate + NAD+ + 2 H2O <=> L-Glutamate + NADH + H+ (R00707, EC 1.2.1.88). Catalysed by RHH-type transcriptional regulator, proline utilization regulon repressor / proline dehydrogenase / delta 1-pyrroline-5-carboxylate dehydrogenase: putA (RZE79_04670).
* (S)-1-Pyrroline-5-carboxylate <=> L-Glutamate. (S)-1-Pyrroline-5-carboxylate + NADP+ + 2 H2O <=> L-Glutamate + NADPH + H+ (R00708, EC 1.2.1.88). Catalysed by RHH-type transcriptional regulator, proline utilization regulon repressor / proline dehydrogenase / delta 1-pyrroline-5-carboxylate dehydrogenase: putA.
* L-Alanine => Pyruvate. L-Alanine + Glyoxylate <=> Pyruvate + Glycine (R00369, EC 2.6.1.44). Catalysed by alanine-glyoxylate transaminase / serine-glyoxylate transaminase / serine-pyruvate transaminase: RZE79_09380.
* L-Aspartate <=> Oxaloacetate. L-Aspartate + 2-Oxoglutarate <=> Oxaloacetate + L-Glutamate (R00355, EC 2.6.1.1). Catalysed by aspartate aminotransferase: RZE79_01770.
* L-Aspartate => Oxaloacetate. L-Aspartate + H2O + Oxygen <=> Oxaloacetate + Ammonia + Hydrogen peroxide (R00357, EC 1.4.3.16). Catalysed by L-aspartate oxidase: nadB (RZE79_06835).
* L-Asparagine => L-Aspartate. L-Asparagine + H2O <=> L-Aspartate + Ammonia (R00485, EC 3.5.1.1). Catalysed by L-asparaginase / beta-aspartyl-peptidase: RZE79_16535.
* L-Aspartate <=> D-Aspartate (R00491, EC 5.1.1.13). Catalysed by aspartate racemase: RZE79_08735.
* N6-(1,2-Dicarboxyethyl)-AMP => Fumarate. N6-(1,2-Dicarboxyethyl)-AMP <=> Fumarate + AMP (R01083, EC 4.3.2.2). Catalysed by adenylosuccinate lyase: purB (RZE79_29795).
* L-Aspartate => N-(L-Arginino)succinate. ATP + L-Citrulline + L-Aspartate <=> AMP + Diphosphate + N-(L-Arginino)succinate (R01954, EC 6.3.4.5). Catalysed by argininosuccinate synthase: argG (RZE79_23000).
* N-(L-Arginino)succinate => Fumarate. N-(L-Arginino)succinate <=> Fumarate + L-Arginine (R01086, EC 4.3.2.1). Catalysed by argininosuccinate lyase: argH (RZE79_24035).
